Riboflavin metabolism in Saccharomyces cerevisiae S288C
Subsystem of The Consensus Genome-Scale Metabolic Model of Yeast (hongzhonglu/digital_cell_course), a genome-scale metabolic model of Saccharomyces cerevisiae S288C. It holds 15 reactions and 14 genes.

1. 3,4-dihydroxy-2-butanone-4-phosphate synthase (r_0038), EC 4.1.99.12
   D-ribulose 5-phosphate → 2-hydroxy-3-oxobutyl phosphate + formate + H+  (cytoplasm)
   Genes: RIB3 [YDR487C]
   Evidence: PMID 12595523

2. riboflavin synthase (r_0967), EC 2.5.1.78
   2-hydroxy-3-oxobutyl phosphate + 5-amino-6-(D-ribitylamino)uracil → 6,7-dimethyl-8-(1-D-ribityl)lumazine + H+ + 2 H2O + phosphate  (cytoplasm)
   Genes: RIB4 [YOL143C]
   Note: model.S(601,738) curated (PR #222)

3. riboflavin synthase (r_0968), EC 2.5.1.9
   2 6,7-dimethyl-8-(1-D-ribityl)lumazine + H+ → 5-amino-6-(D-ribitylamino)uracil + riboflavin  (cytoplasm)
   Genes: RIB5 [YBR256C]
   Note: model.S(601,739) curated (PR #222)

4. riboflavin kinase (r_0965), EC 2.7.1.26
   ATP + riboflavin → ADP + FMN + H+  (cytoplasm)
   Genes: FMN1 [YDR236C]

5. FMN adenylyltransferase (r_0440), EC 2.7.7.2
   ATP + FMN + H+ → diphosphate + FAD  (cytoplasm)
   Genes: FAD1 [YDL045C]

6. FMN reductase (r_0441), EC 1.5.1.39
   FMN + 2 H+ + NADH → FMNH2 + NAD  (cytoplasm)
   Genes: LOT6 [YLR011W]
   Evidence: PMID 15184374
   Note: model.S(601,338) curated (PR #222)

7. FMN reductase (r_0442), EC 1.5.1.39
   FMN + 2 H+ + NADPH → FMNH2 + NADP(+)  (cytoplasm)
   Genes: LOT6 [YLR011W]
   Evidence: PMID 15184374
   Note: model.S(601,339) curated (PR #222)

8. riboflavin-5-phosphate phosphohydrolase (r_4216), EC 3.1.3.2
   FMN + H2O ⇌ phosphate + riboflavin  (cytoplasm)
   Genes: DIA3 [YDL024C]
   Note: added after new annotation (PR #142)

9. acid phosphatase (secreted) (r_0116), EC 3.1.3.2
   FMN + H2O → phosphate + riboflavin  (extracellular)
   Genes: PHO5 [YBR093C] or PHO11 [YAR071W] or PHO3 [YBR092C] or PHO12 [YHR215W]
   Evidence: PMID 13405892

10. GTP cyclohydrolase II (r_0525), EC 3.5.4.25
   GTP + 3 H2O → 2,5-diamino-4-hydroxy-6-(5-phosphoribosylamino)pyrimidine + diphosphate + formate + 2 H+  (cytoplasm)
   Genes: RIB1 [YBL033C]

11. 2,5-diamino-6-ribosylamino-4(3H)-pyrimidinone 5'-phosphate reductase (NADPH) (r_0015), EC 1.1.1.302
   2,5-diamino-4-hydroxy-6-(5-phosphoribosylamino)pyrimidine + H+ + NADPH → 2,5-diamino-6-(5-phosphono)ribitylamino-4(3H)-pyrimidinone + NADP(+)  (cytoplasm)
   Genes: RIB7 [YBR153W]
   Evidence: PMID 9068650

12. 2,5-diamino-6-ribitylamino-4(3H)-pyrimidinone 5'-phosphate deaminase (r_0014), EC 3.5.4.26, 5.4.99.28
   2,5-diamino-6-(5-phosphono)ribitylamino-4(3H)-pyrimidinone + H+ + H2O → 5-amino-6-(5-phosphoribitylamino)uracil + ammonium  (cytoplasm)
   Genes: RIB2 [YOL066C]
   Evidence: PMID 9068650
   Note: KEGG ID curated (PR #220)

13. pyrimidine phosphatase (r_2030)
   5-amino-6-(5-phosphoribitylamino)uracil + H2O → 5-amino-6-(D-ribitylamino)uracil + phosphate  (cytoplasm)

14. riboflavin kinase (r_0966), EC 2.7.1.26
   ATP + riboflavin → ADP + FMN + H+  (mitochondrion)
   Genes: FMN1 [YDR236C]

15. FMN adenylyltransferase (r_1790)
   ATP + FMN + H+ → diphosphate + FAD  (mitochondrion)
   Genes: FAD1 [YDL045C]

Genes: RIB2, RIB7, RIB3, PHO5, PHO11, PHO3, PHO12, FAD1, LOT6, RIB1, FMN1, RIB4, RIB5, DIA3